Cardiolipin Biosynthesis CL(15:0/16:1(9Z)/16:1(11Z)/25:1(11Z)) (SMP0010924, PW011782)

Organism: Saccharomyces cerevisiae
Category: Metabolic

Description:
The biosynthesis of cardiolipin (CL) begins in the endoplasmic reticulum. Glycerone phosphate interacts with an NADPH resulting in the release of NADP and glycerol 3-phosphate. Glycerol 3-phosphate reacts with glycerol-3-phosphate O-acyltransferase resulting in the release of 1-acyl-sn-glycerol 3-phosphate (lysophosphatidic acid or LysoPA). The resulting compound reacts with an acyl-CoA via lysophosphatidate acyltransferase, resulting in the release of a phosphatidic acid (PA or 1,2-diacyl-sn-glycerol 3-phosphate). Phosphatidic acid is transported to the mitochondrial outer membrane. Once in, it gets transported into the mitochondrial inner membrane. The phosphatidic acid reacts with cytidine triphosphate through a phosphatidate cytidyltransferase resulting in the release of a CDP-diacylglycerol (CDP-DG). The resulting compound reacts with a glycerol 3-phosphate through a CDP-diacylglycerol-glycerol-3-phosphate 3-phosphatidyltransferase resulting in the release of cytidine monophosphate and phosphatidylglycerophosphate (PGP). PGP reacts with phosphatidylglycerophosphatase GEP4 resulting in the release of phosphatidylglycerol (PG). PG reacts with a CDP-DG through a cardiolipin synthase resulting in the release of CL and cytidine monophosphate. Cardiolipin remodelling begins with the removal of an acyl chain to form 1-monolysocardiolipin (1-MLCL) via the lipase Cld1p. This is followed by the enzyme Taz1p transferring an acyl chain from a phospholipid (e.g. phosphatidylcholine) to reform cardiolipin.

Steps:
1. Hydrogen Ion + Glycerone phosphate + NADPH => NADP + Glycerol 3-phosphate
2. (2E)-Hexadecenoyl-CoA + Glycerol 3-phosphate => Coenzyme A + 1-palmitoylglycerol 3-phosphate; catalysed by Glycerol-3-phosphate O-acyltransferase (GPT2, SCT1)
3. Palmityl-CoA + 1-palmitoylglycerol 3-phosphate => Coenzyme A + PA(15:0/16:1(9Z)); catalysed by oleoyl-CoA: lysophosphatidate acyltransferase (LOA1, ALE1, TGL4, SLC1, TGL5)
4. Transport: PA(15:0/16:1(9Z)) [Endoplasmic Reticulum] => PA(15:0/16:1(9Z)) [Mitochondrial Outer Membrane]; transporter: ERMES COMPLEX (MMM1, MDM12, MDM10, MDM34)
5. Transport: PA(15:0/16:1(9Z)) [Mitochondrial Outer Membrane] => PA(15:0/16:1(9Z)) [Inner Membrane]; transporter: Ups1/Mdm35p heterodimer (UPS1, MDM35)
6. Cytidine triphosphate + Hydrogen Ion + PA(15:0/16:1(9Z)) => CDP-DG(15:0/16:1(9Z)) + Pyrophosphate; catalysed by Phosphatidate cytidylyltransferase (CDS1, TAM41); EC 2.7.7.41
7. CDP-DG(15:0/16:1(9Z)) + Glycerol 3-phosphate => Cytidine monophosphate + Hydrogen Ion + PGP(15:0/16:1(9Z)); catalysed by CDP-diacylglycerol--glycerol-3-phosphate 3-phosphatidyltransferase (PGS1); EC 2.7.8.5
8. Water + PGP(15:0/16:1(9Z)) => PG(15:0/16:1(9Z)) + Phosphate; catalysed by Phosphatidylglycerophosphatase GEP4, mitochondrial (GEP4); EC 3.1.3.27
9. CDP-DG(16:1(11Z)/25:1(11Z)) + PG(15:0/16:1(9Z)) => Cytidine monophosphate + Hydrogen Ion + CL(15:0/16:1(9Z)/16:1(11Z)/25:1(11Z)); catalysed by Cardiolipin synthase (CMP-forming) (CRD1); EC 2.7.8.41
10. CL(15:0/16:1(9Z)/16:1(11Z)/25:1(11Z)) => CL(15:0/16:1(9Z)/16:1(11Z)/25:1(11Z)) (the change is not specified)
11. CL(15:0/16:1(9Z)/16:1(11Z)/25:1(11Z)) => 1-MLCL(0:0/16:0/16:0/16:0); catalysed by lipase Cldp1 (CENPK1137D_3078)
12. 1-MLCL(0:0/16:0/16:0/16:0) => 2-MLCL(16:0/16:0/16:0/0:0)
13. 2-MLCL(16:0/16:0/16:0/0:0) => 2-MLCL(16:0/16:0/16:0/0:0) (the change is not specified)
14. 2-MLCL(16:0/16:0/16:0/0:0) => CL(15:0/16:1(9Z)/16:1(11Z)/25:1(11Z)); catalysed by transacylase Taz1p (CENPK1137D_1833)

Proteins:
Glycerol-3-phosphate O-acyltransferase 2 (GPT2, P36148); Glycerol-3-phosphate O-acyltransferase 1 (SCT1, P32784); acyl-CoA:lyso-phospholipid acyltransferase (ALE1, Q08548); Probable 1-acyl-sn-glycerol-3-phosphate acyltransferase (SLC1, P33333); Lipase 4 (TGL4, P36165); Lysophosphatidic acid:oleoyl-CoA acyltransferase 1 (LOA1, Q06508); Lipase 5 (TGL5, Q12043); CDP-diacylglycerol--glycerol-3-phosphate 3-phosphatidyltransferase (PGS1, P25578); Phosphatidate cytidylyltransferase, mitochondrial (TAM41, P53230); Phosphatidylglycerophosphatase GEP4, mitochondrial (GEP4, P38812); Protein UPS1, mitochondrial (UPS1, Q05776); Mitochondrial distribution and morphology protein 34 (MDM34, P53083); Phosphatidate cytidylyltransferase (CDS1, P38221); Mitochondrial distribution and morphology protein 35 (MDM35, O60200); Maintenance of mitochondrial morphology protein 1 (MMM1, P41800); Mitochondrial distribution and morphology protein 10 (MDM10, P18409); Mitochondrial distribution and morphology protein 12 (MDM12, Q92328); Cardiolipin synthase (CMP-forming) (CRD1, Q07560); lipase Cldp1 (CENPK1137D_3078, N1P9W4); transacylase Taz1p (CENPK1137D_1833, N1NWI7)

Metabolites:
(2E)-Hexadecenoyl-CoA; 1-MLCL(0:0/16:0/16:0/16:0); 1-palmitoylglycerol 3-phosphate; 2-MLCL(16:0/16:0/16:0/0:0); CDP-DG(15:0/16:1(9Z)); CDP-DG(16:1(11Z)/25:1(11Z)); CL(15:0/16:1(9Z)/16:1(11Z)/25:1(11Z)); Coenzyme A; Cytidine monophosphate; Cytidine triphosphate; Glycerol 3-phosphate; Glycerone phosphate; Hydrogen Ion; NADP; NADPH; PA(15:0/16:1(9Z)); PG(15:0/16:1(9Z)); PGP(15:0/16:1(9Z)); Palmityl-CoA; Phosphate; Pyrophosphate; Water